Amino Sugar and Nucleotide Sugar Metabolism II (SMP0430011)

Organism: Edwardsiella tarda ATCC 23685
Category: Metabolite Pathway / Metabolic
Propagated by homology from SMP0000906

Summary
The synthesis of amino sugars and nucleotide sugars starts with the phosphorylation of N-Acetylmuramic acid (MurNac) through its transport from the periplasmic space to the cytoplasm. Once in the cytoplasm, MurNac and water undergo a reversible reaction through a N-acetylmuramic acid 6-phosphate etherase, producing a D-lactic acid and N-Acetyl-D-Glucosamine 6-phosphate. This latter compound can also be introduced into the cytoplasm through a phosphorylating PTS permase in the inner membrane that allows for the transport of N-Acetyl-D-glucosamine from the periplasmic space. N-Acetyl-D-Glucosamine 6-phosphate can also be obtained from chitin dependent reactions. Chitin is hydrated through a bifunctional chitinase to produce chitobiose. This in turn gets hydrated by a beta-hexosaminidase to produce N-acetyl-D-glucosamine. The latter undergoes an atp dependent phosphorylation leading to the production of N-Acetyl-D-Glucosamine 6-phosphate. N-Acetyl-D-Glucosamine 6-phosphate is then be deacetylated in order to produce Glucosamine 6-phosphate through a N-acetylglucosamine-6-phosphate deacetylase. This compound can either be isomerized or deaminated into Beta-D-fructofuranose 6-phosphate through a glucosamine-fructose-6-phosphate aminotransferase and a glucosamine-6-phosphate deaminase respectively. Glucosamine 6-phosphate undergoes a reversible reaction to glucosamine 1 phosphate through a phosphoglucosamine mutase. This compound is then acetylated through a bifunctional protein glmU to produce a N-Acetyl glucosamine 1-phosphate. N-Acetyl glucosamine 1-phosphate enters the nucleotide sugar synthesis by reacting with UTP and hydrogen ion through a bifunctional protein glmU releasing pyrophosphate and a Uridine diphosphate-N-acetylglucosamine.This compound can either be isomerized into a UDP-N-acetyl-D-mannosamine or undergo a reaction with phosphoenolpyruvic acid through UDP-N-acetylglucosamine 1-carboxyvinyltransferase releasing a phosphate and a UDP-N-Acetyl-alpha-D-glucosamine-enolpyruvate. UDP-N-acetyl-D-mannosamine undergoes a NAD dependent dehydrogenation through a UDP-N-acetyl-D-mannosamine dehydrogenase, releasing NADH, a hydrogen ion and a UDP-N-Acetyl-alpha-D-mannosaminuronate, This compound is then used in the production of enterobacterial common antigens. UDP-N-Acetyl-alpha-D-glucosamine-enolpyruvate is reduced through a NADPH dependent UDP-N-acetylenolpyruvoylglucosamine reductase, releasing a NADP and a UDP-N-acetyl-alpha-D-muramate. This compound is involved in the D-glutamine and D-glutamate metabolism.